Pathway: Degradation of aromatic compounds - Paramicrobacterium salitolerans CJ85
KEGG pathway psae01220
Organism: Paramicrobacterium salitolerans CJ85
Genes are placed on KEGG's reference pathway by orthology. The organism may not use every step.
Only part of this genome's gene assignments is listed here.
Class: Pathway map

Reactions:
Catechol => 2-Hydroxymuconate semialdehyde. Catechol + Oxygen <=> 2-Hydroxymuconate semialdehyde (R00816, EC 1.13.11.2). Catalysed by catechol 2,3-dioxygenase: ACSAGD_11345.
4-Methylcatechol => 2-Hydroxy-5-methyl-cis,cis-muconic semialdehyde. 4-Methylcatechol + Oxygen <=> 2-Hydroxy-5-methyl-cis,cis-muconic semialdehyde (R05295, EC 1.13.11.2). Catalysed by catechol 2,3-dioxygenase: ACSAGD_11345.
2,3-Dihydroxytoluene => 2-Hydroxy-6-keto-2,4-heptadienoate. 2,3-Dihydroxytoluene + Oxygen <=> 2-Hydroxy-6-keto-2,4-heptadienoate (R04089, EC 1.13.11.2). Catalysed by catechol 2,3-dioxygenase: ACSAGD_11345.
3-Vinylcatechol => 2-Hydroxy-6-oxoocta-2,4,7-trienoate. 3-Vinylcatechol + Oxygen <=> 2-Hydroxy-6-oxoocta-2,4,7-trienoate (R05404, EC 1.13.11.2). Catalysed by catechol 2,3-dioxygenase: ACSAGD_11345.
